One subsystem of AGORA2 Helicobacter pylori Hp H 44, a genome-scale metabolic model of Helicobacter pylori Hp H 44, version 2.01: 3 reactions and 3 genes.
Reactions are grouped by the subsystem they have in other AGORA2 strains.

reaction | equation | compartment | EC | gene rule | PMID
CMP-N-acetylneuraminate:alpha-N-acetylneuraminyl-2,3-beta-D-galactoside alpha-2,8-N-acetylneuraminyltransferase | CMP-N-acetyl-beta-neuraminate(2-) + alpha-N-acetylneuraminosyl-(2->3)-beta-D-galactosyl-(1->4)-beta-D-glucosylceramide(1-) <=> CMP + GD3 + proton | cytoplasm | - | AYS73_RS05425 | -
CMP-N-acetylneuraminate:alpha-N-acetylneuraminyl-2,3-beta-D-galactoside alpha-2,8-N-acetylneuraminyltransferase | alpha-N-Acetylneuraminyl-2,3-beta-D-galactosyl-R + CMP-N-acetyl-beta-neuraminate(2-) <=> alpha-N-Acetylneuraminyl-2,8-alpha-N-acetylneuraminyl-2,3-beta-D- galactosyl-R + CMP + proton | cytoplasm | - | AYS73_RS05425 | -
UDP-alpha-D-galactose:D-galactosyl-(1->4)-beta-D-glucosyl-R 3-beta-galactosyltransferase | D-Galactosyl-1,4-beta-D-glucosyl-R + UDP-D-galactose(2-) <=> D-Galactosyl-1,3-beta-D-galactosyl-1,4-beta-D-glucosyl-R + proton + UDP | cytoplasm | - | AYS73_RS05130 or WP_001142256.1 | -

Genes: AYS73_RS05425, AYS73_RS05130, WP_001142256.1

Subsystem: N-glycan degradation